# Fatty acid metabolism - Thermosynechococcus vestitus
KEGG pathway tel01212
Organism: Thermosynechococcus vestitus (Prokaryotes > Bacteria > Cyanobacteriota > Thermosynechococcus)
Genes are placed on KEGG's reference pathway by orthology. The organism may not use every step.
Class: Pathway map

Fatty acid biosynthesis, elongation (module M00083, complete in this genome):
1) Acetyl-[acyl-carrier protein] + Malonyl-[acyl-carrier protein] => Acetoacetyl-[acp]. Acetyl-[acyl-carrier protein] + Malonyl-[acyl-carrier protein] <=> Acetoacetyl-[acp] + CO2 + Acyl-carrier protein (R04355, EC 2.3.1.179). Catalysed by 3-oxoacyl-[acyl-carrier-protein] synthase II: tll1871, tlr0622.
2) Acetoacetyl-[acp] => (3R)-3-Hydroxybutanoyl-[acyl-carrier protein]. (3R)-3-Hydroxybutanoyl-[acyl-carrier protein] + NADP+ <=> Acetoacetyl-[acp] + NADPH + H+ (R04533, EC 1.1.1.100). Catalysed by 3-oxoacyl-[acyl-carrier protein] reductase: tlr1502.
3) (3R)-3-Hydroxybutanoyl-[acyl-carrier protein] => But-2-enoyl-[acyl-carrier protein]. (3R)-3-Hydroxybutanoyl-[acyl-carrier protein] <=> But-2-enoyl-[acyl-carrier protein] + H2O (R04428, EC 4.2.1.59). Catalysed by 3-hydroxyacyl-[acyl-carrier-protein] dehydratase: tlr1791.
4) But-2-enoyl-[acyl-carrier protein] => Butyryl-[acp]. Butyryl-[acp] + NAD+ <=> But-2-enoyl-[acyl-carrier protein] + NADH + H+ (R04429, EC 1.3.1.9). Catalysed by enoyl-[acyl-carrier protein] reductase I: tll1693. Alternatively: Butyryl-[acp] + NADP+ <=> But-2-enoyl-[acyl-carrier protein] + NADPH + H+ (R04430, EC 1.3.1.10). Catalysed by enoyl-[acyl-carrier protein] reductase I: tll1693.
5) Butyryl-[acp] + Malonyl-[acyl-carrier protein] => 3-Oxohexanoyl-[acp]. Butyryl-[acp] + Malonyl-[acyl-carrier protein] <=> 3-Oxohexanoyl-[acp] + CO2 + Acyl-carrier protein (R04952, EC 2.3.1.179). Catalysed by 3-oxoacyl-[acyl-carrier-protein] synthase II: tll1871, tlr0622.
6) 3-Oxohexanoyl-[acp] => (3R)-3-Hydroxyhexanoyl-[acyl-carrier protein]. (3R)-3-Hydroxyhexanoyl-[acyl-carrier protein] + NADP+ <=> 3-Oxohexanoyl-[acp] + NADPH + H+ (R04953, EC 1.1.1.100). Catalysed by 3-oxoacyl-[acyl-carrier protein] reductase: tlr1502.
7) (3R)-3-Hydroxyhexanoyl-[acyl-carrier protein] => trans-Hex-2-enoyl-[acp]. (3R)-3-Hydroxyhexanoyl-[acyl-carrier protein] <=> trans-Hex-2-enoyl-[acp] + H2O (R04954, EC 4.2.1.59). Catalysed by 3-hydroxyacyl-[acyl-carrier-protein] dehydratase: tlr1791.
8) trans-Hex-2-enoyl-[acp] => Hexanoyl-[acp]. Hexanoyl-[acp] + NAD+ <=> trans-Hex-2-enoyl-[acp] + NADH + H+ (R04955, EC 1.3.1.9). Catalysed by enoyl-[acyl-carrier protein] reductase I: tll1693. Alternatively: Hexanoyl-[acp] + NADP+ <=> trans-Hex-2-enoyl-[acp] + NADPH + H+ (R04956, EC 1.3.1.10). Catalysed by enoyl-[acyl-carrier protein] reductase I: tll1693.
9) Hexanoyl-[acp] + Malonyl-[acyl-carrier protein] => 3-Oxooctanoyl-[acp]. Hexanoyl-[acp] + Malonyl-[acyl-carrier protein] <=> 3-Oxooctanoyl-[acp] + CO2 + Acyl-carrier protein (R04957, EC 2.3.1.179). Catalysed by 3-oxoacyl-[acyl-carrier-protein] synthase II: tll1871, tlr0622.
10) 3-Oxooctanoyl-[acp] => (3R)-3-Hydroxyoctanoyl-[acyl-carrier protein]. (3R)-3-Hydroxyoctanoyl-[acyl-carrier protein] + NADP+ <=> 3-Oxooctanoyl-[acp] + NADPH + H+ (R04536, EC 1.1.1.100). Catalysed by 3-oxoacyl-[acyl-carrier protein] reductase: tlr1502.
11) (3R)-3-Hydroxyoctanoyl-[acyl-carrier protein] => trans-Oct-2-enoyl-[acp]. (3R)-3-Hydroxyoctanoyl-[acyl-carrier protein] <=> trans-Oct-2-enoyl-[acp] + H2O (R04537, EC 4.2.1.59). Catalysed by 3-hydroxyacyl-[acyl-carrier-protein] dehydratase: tlr1791.
12) trans-Oct-2-enoyl-[acp] => Octanoyl-[acp]. Octanoyl-[acp] + NAD+ <=> trans-Oct-2-enoyl-[acp] + NADH + H+ (R04958, EC 1.3.1.9). Catalysed by enoyl-[acyl-carrier protein] reductase I: tll1693. Alternatively: Octanoyl-[acp] + NADP+ <=> trans-Oct-2-enoyl-[acp] + NADPH + H+ (R04959, EC 1.3.1.10). Catalysed by enoyl-[acyl-carrier protein] reductase I: tll1693.
13) Octanoyl-[acp] + Malonyl-[acyl-carrier protein] => 3-Oxodecanoyl-[acp]. Octanoyl-[acp] + Malonyl-[acyl-carrier protein] <=> 3-Oxodecanoyl-[acp] + CO2 + Acyl-carrier protein (R04960, EC 2.3.1.179). Catalysed by 3-oxoacyl-[acyl-carrier-protein] synthase II: tll1871, tlr0622.
14) 3-Oxodecanoyl-[acp] => (3R)-3-Hydroxydecanoyl-[acyl-carrier protein]. (3R)-3-Hydroxydecanoyl-[acyl-carrier protein] + NADP+ <=> 3-Oxodecanoyl-[acp] + NADPH (R04534, EC 1.1.1.100). Catalysed by 3-oxoacyl-[acyl-carrier protein] reductase: tlr1502.
15) (3R)-3-Hydroxydecanoyl-[acyl-carrier protein] => trans-Dec-2-enoyl-[acp]. (3R)-3-Hydroxydecanoyl-[acyl-carrier protein] <=> trans-Dec-2-enoyl-[acp] + H2O (R04535, EC 4.2.1.59). Catalysed by 3-hydroxyacyl-[acyl-carrier-protein] dehydratase: tlr1791.
16) trans-Dec-2-enoyl-[acp] => Decanoyl-[acp]. Decanoyl-[acp] + NAD+ <=> trans-Dec-2-enoyl-[acp] + NADH + H+ (R04961, EC 1.3.1.9). Catalysed by enoyl-[acyl-carrier protein] reductase I: tll1693. Alternatively: Decanoyl-[acp] + NADP+ <=> trans-Dec-2-enoyl-[acp] + NADPH + H+ (R04962, EC 1.3.1.10). Catalysed by enoyl-[acyl-carrier protein] reductase I: tll1693.
17) Decanoyl-[acp] + Malonyl-[acyl-carrier protein] => 3-Oxododecanoyl-[acp]. Decanoyl-[acp] + Malonyl-[acyl-carrier protein] <=> 3-Oxododecanoyl-[acp] + CO2 + Acyl-carrier protein (R04963, EC 2.3.1.179). Catalysed by 3-oxoacyl-[acyl-carrier-protein] synthase II: tll1871, tlr0622.
18) 3-Oxododecanoyl-[acp] => (3R)-3-Hydroxydodecanoyl-[acyl-carrier protein]. (3R)-3-Hydroxydodecanoyl-[acyl-carrier protein] + NADP+ <=> 3-Oxododecanoyl-[acp] + NADPH + H+ (R04964, EC 1.1.1.100). Catalysed by 3-oxoacyl-[acyl-carrier protein] reductase: tlr1502.
19) (3R)-3-Hydroxydodecanoyl-[acyl-carrier protein] => trans-Dodec-2-enoyl-[acp]. (3R)-3-Hydroxydodecanoyl-[acyl-carrier protein] <=> trans-Dodec-2-enoyl-[acp] + H2O (R04965, EC 4.2.1.59). Catalysed by 3-hydroxyacyl-[acyl-carrier-protein] dehydratase: tlr1791.
20) trans-Dodec-2-enoyl-[acp] => Dodecanoyl-[acyl-carrier protein]. Dodecanoyl-[acyl-carrier protein] + NAD+ <=> trans-Dodec-2-enoyl-[acp] + NADH + H+ (R04724, EC 1.3.1.9). Catalysed by enoyl-[acyl-carrier protein] reductase I: tll1693. Alternatively: Dodecanoyl-[acyl-carrier protein] + NADP+ <=> trans-Dodec-2-enoyl-[acp] + NADPH + H+ (R04725, EC 1.3.1.10). Catalysed by enoyl-[acyl-carrier protein] reductase I: tll1693.
21) Dodecanoyl-[acyl-carrier protein] + Malonyl-[acyl-carrier protein] => 3-Oxotetradecanoyl-[acp]. Dodecanoyl-[acyl-carrier protein] + Malonyl-[acyl-carrier protein] <=> 3-Oxotetradecanoyl-[acp] + CO2 + Acyl-carrier protein (R04726, EC 2.3.1.179). Catalysed by 3-oxoacyl-[acyl-carrier-protein] synthase II: tll1871, tlr0622.
22) 3-Oxotetradecanoyl-[acp] => (3R)-3-Hydroxytetradecanoyl-[acyl-carrier protein]. (3R)-3-Hydroxytetradecanoyl-[acyl-carrier protein] + NADP+ <=> 3-Oxotetradecanoyl-[acp] + NADPH + H+ (R04566, EC 1.1.1.100). Catalysed by 3-oxoacyl-[acyl-carrier protein] reductase: tlr1502.
23) (3R)-3-Hydroxytetradecanoyl-[acyl-carrier protein] => trans-Tetradec-2-enoyl-[acp]. (3R)-3-Hydroxytetradecanoyl-[acyl-carrier protein] <=> trans-Tetradec-2-enoyl-[acp] + H2O (R04568, EC 4.2.1.59). Catalysed by 3-hydroxyacyl-[acyl-carrier-protein] dehydratase: tlr1791.
24) trans-Tetradec-2-enoyl-[acp] => Tetradecanoyl-[acp]. Tetradecanoyl-[acp] + NAD+ <=> trans-Tetradec-2-enoyl-[acp] + NADH + H+ (R04966, EC 1.3.1.9). Catalysed by enoyl-[acyl-carrier protein] reductase I: tll1693. Alternatively: Tetradecanoyl-[acp] + NADP+ <=> trans-Tetradec-2-enoyl-[acp] + NADPH + H+ (R04967, EC 1.3.1.10). Catalysed by enoyl-[acyl-carrier protein] reductase I: tll1693.
25) Tetradecanoyl-[acp] + Malonyl-[acyl-carrier protein] => 3-Oxohexadecanoyl-[acp]. Tetradecanoyl-[acp] + Malonyl-[acyl-carrier protein] <=> 3-Oxohexadecanoyl-[acp] + CO2 + Acyl-carrier protein (R04968, EC 2.3.1.179). Catalysed by 3-oxoacyl-[acyl-carrier-protein] synthase II: tll1871, tlr0622.
26) 3-Oxohexadecanoyl-[acp] => (3R)-3-Hydroxypalmitoyl-[acyl-carrier protein]. (3R)-3-Hydroxypalmitoyl-[acyl-carrier protein] + NADP+ <=> 3-Oxohexadecanoyl-[acp] + NADPH + H+ (R04543, EC 1.1.1.100). Catalysed by 3-oxoacyl-[acyl-carrier protein] reductase: tlr1502.
27) (3R)-3-Hydroxypalmitoyl-[acyl-carrier protein] => trans-Hexadec-2-enoyl-[acp]. (3R)-3-Hydroxypalmitoyl-[acyl-carrier protein] <=> trans-Hexadec-2-enoyl-[acp] + H2O (R04544, EC 4.2.1.59). Catalysed by 3-hydroxyacyl-[acyl-carrier-protein] dehydratase: tlr1791.
28) trans-Hexadec-2-enoyl-[acp] => Hexadecanoyl-[acp]. Hexadecanoyl-[acp] + NAD+ <=> trans-Hexadec-2-enoyl-[acp] + NADH + H+ (R04969, EC 1.3.1.9). Catalysed by enoyl-[acyl-carrier protein] reductase I: tll1693. Alternatively: Hexadecanoyl-[acp] + NADP+ <=> trans-Hexadec-2-enoyl-[acp] + NADPH + H+ (R04970, EC 1.3.1.10). Catalysed by enoyl-[acyl-carrier protein] reductase I: tll1693.

Fatty acid biosynthesis, initiation (module M00082, complete in this genome):
1) Acetyl-CoA => Malonyl-CoA. ATP + Acetyl-CoA + HCO3- <=> ADP + Orthophosphate + Malonyl-CoA (R00742, EC 6.4.1.2). Catalysed by acetyl-CoA carboxylase, biotin carboxylase subunit: accC (tlr1808); acetyl-CoA carboxylase carboxyl transferase subunit alpha: accA (tll1311); acetyl-CoA carboxylase carboxyl transferase subunit beta: accD (tlr1643); acetyl-CoA carboxylase biotin carboxyl carrier protein: accB (tlr1295).
2) Malonyl-CoA => Malonyl-[acyl-carrier protein]. Malonyl-CoA + Acyl-carrier protein <=> CoA + Malonyl-[acyl-carrier protein] (R01626, EC 2.3.1.39). Catalysed by [acyl-carrier-protein] S-malonyltransferase: fabD (tlr0041).
3) From the substrate of step 1: Acetyl-CoA => Acetyl-[acyl-carrier protein]. Reaction R01624. No gene is listed for this step.
4) Acetyl-[acyl-carrier protein] + Malonyl-[acyl-carrier protein] => Acetoacetyl-[acp]. Reaction R04355 (tll1871, tlr0622), as in step 1 of module M00083.
* Alternative to steps 3-4: Acetyl-CoA + Malonyl-[acyl-carrier protein] => Acetoacetyl-[acp]. Acetyl-CoA + Malonyl-[acyl-carrier protein] <=> Acetoacetyl-[acp] + CoA + CO2 (R10707, EC 2.3.1.180). Catalysed by 3-oxoacyl-[acyl-carrier-protein] synthase III: fabH (tlr0845).

Further reactions:
* Hexadecanoic acid => Palmitoyl-CoA. ATP + Hexadecanoic acid + CoA <=> AMP + Palmitoyl-CoA + Diphosphate (R01280, EC 6.2.1.3). Catalysed by long-chain-fatty-acid---CoA ligase: tll1301.
* Hexadecanoyl-[acp] => 3-Oxostearoyl-[acp]. Hexadecanoyl-[acp] + Malonyl-[acyl-carrier protein] <=> 3-Oxostearoyl-[acp] + Acyl-carrier protein + CO2 (R07762, EC 2.3.1.179). Catalysed by 3-oxoacyl-[acyl-carrier-protein] synthase II: tll1871, tlr0622.
* 3-Oxostearoyl-[acp] => (3R)-3-Hydroxyoctadecanoyl-[acyl-carrier protein]. 3-Oxostearoyl-[acp] + NADPH + H+ <=> (3R)-3-Hydroxyoctadecanoyl-[acyl-carrier protein] + NADP+ (R07763, EC 1.1.1.100). Catalysed by 3-oxoacyl-[acyl-carrier protein] reductase: tlr1502.
* (3R)-3-Hydroxyoctadecanoyl-[acyl-carrier protein] => (2E)-Octadecenoyl-[acp]. (3R)-3-Hydroxyoctadecanoyl-[acyl-carrier protein] <=> (2E)-Octadecenoyl-[acp] + H2O (R07764, EC 2.3.1.-, 4.2.1.-). Catalysed by 3-hydroxyacyl-[acyl-carrier-protein] dehydratase: tlr1791.
* (2E)-Octadecenoyl-[acp] => Octadecanoyl-[acyl-carrier protein]. (2E)-Octadecenoyl-[acp] + NADH + H+ <=> Octadecanoyl-[acyl-carrier protein] + NAD+ (R07765, EC 1.3.1.9). Catalysed by enoyl-[acyl-carrier protein] reductase I: tll1693.

Modules complete in this genome:
* beta-Oxidation, acyl-CoA synthesis (M00086)
* Fatty acid biosynthesis, initiation (M00082)
* Fatty acid biosynthesis, elongation (M00083)
